Alanine and aspartate metabolism in Staphylococcus aureus ST228 15532
Subsystem of AGORA2 Staphylococcus aureus ST228 15532, a genome-scale metabolic model of Staphylococcus aureus ST228 15532, version 2.01. It holds 8 reactions and 8 genes.

- L-alanine + Water + Nicotinamide adenine dinucleotide => proton + Nicotinamide adenine dinucleotide - reduced + Ammonium + Pyruvate in the cytosol. L-alanine dehydrogenase (EC 1.4.1.1), encoded by 1075078.3.1300.peg or 1075078.3.1572.peg.
- L-alanine <=> D-alanine in the cytosol. Alanine Racemase (EC 5.1.1.1), encoded by 1075078.3.1903.peg.
- 2 D-alanine + ATP => ADP + D-Alanyl-D-alanine + proton + hydrogenphosphate in the cytosol. D-alanine--D-alanine ligase (EC 6.3.2.4), no gene assigned.
- N(omega)-(L-Arginino)succinate <=> L-arginine + Fumarate in the cytosol. Argininosuccinate Lyase (EC 4.3.2.1), encoded by 1075078.3.1770_25.peg or 1075078.3.821_26.peg.
- L-aspartate + ATP + L-citrulline => AMP + N(omega)-(L-Arginino)succinate + proton + Diphosphate in the cytosol. Argininosuccinate Synthase (EC 6.3.4.5), encoded by 1075078.3.822_23.peg.
- L-aspartate + ATP + L-glutamine + Water => AMP + L-asparagine + L-glutamate + proton + Diphosphate in the cytosol. Asparagine Synthase (Glutamine-Hydrolysing) (EC 6.3.5.4), no gene assigned.
- L-asparagine + Water => L-aspartate + Ammonium in the cytosol. L-Asparagine Amidohydrolase / Cyanoamino Acid Metabolism / Nitrogen Metabolism Ec:3.5.1.1 Ec:3.5.1.38, encoded by 1075078.3.1338_15.peg.
- 2-Oxoglutarate + L-aspartate <=> L-glutamate + Oxaloacetate in the cytosol. Aspartate Transaminase (EC 2.6.1.1), encoded by 1075078.3.1798.peg.